salinosporamide A biosynthesis in an organism or community that the file does not name
Subsystem of C_comes_ATCC27758 (cumbof/muODE), a genome-scale metabolic model of an organism or community that the file does not name. It holds 11 reactions and 1 gene.

1. Adenosine:phosphate alpha-D-ribosyltransferase, EC 2.4.2.1
   Phosphate + Adenosine ⇌ Ribose 1-phosphate + Adenine  (cytosol)
   Genes: NZ_DS499549_1_29
   KEGG R01561; MetaNetX MNXR103343

2. Deoxyadenosine:orthophosphate ribosyltransferase, EC 2.4.2.1
   Phosphate + Deoxyadenosine ⇌ Adenine + deoxyribose-1-phosphate  (cytosol)
   Genes: NZ_DS499549_1_29
   KEGG R02557; MetaNetX MNXR103344

3. Deoxyguanosine:orthophosphate ribosyltransferase, EC 2.4.2.1
   Phosphate + Deoxyguanosine ⇌ Guanine + deoxyribose-1-phosphate  (cytosol)
   Genes: NZ_DS499549_1_29
   KEGG R01969; MetaNetX MNXR103346

4. guanosine:phosphate alpha-D-ribosyltransferase, EC 2.4.2.1
   Phosphate + Guanosine ⇌ Ribose 1-phosphate + Guanine  (cytosol)
   Genes: NZ_DS499549_1_29
   KEGG R02147; MetaNetX MNXR103345

5. inosine:phosphate alpha-D-ribosyltransferase, EC 2.4.2.1
   Phosphate + Inosine ⇌ Ribose 1-phosphate + HYXN  (cytosol)
   Genes: NZ_DS499549_1_29
   KEGG R01863; MetaNetX MNXR103347

6. Deoxyinosine:orthophosphate ribosyltransferase, EC 2.4.2.1
   Phosphate + Deoxyinosine ⇌ HYXN + deoxyribose-1-phosphate  (cytosol)
   Genes: NZ_DS499549_1_29
   KEGG R02748; MetaNetX MNXR103348

7. deoxyuridine:orthophosphate 2-deoxy-D-ribosyltransferase, EC 2.4.2.3, 2.4.2.2
   Phosphate + Deoxyuridine ⇌ Uracil + deoxyribose-1-phosphate  (cytosol)
   Genes: NZ_DS499549_1_29
   KEGG R02484; MetaNetX MNXR97818

8. purine-nucleoside:phosphate ribosyltransferase, EC 2.4.2.1
   Phosphate + Nebularine ⇌ Ribose 1-phosphate + Purine  (cytosol)
   Genes: NZ_DS499549_1_29
   KEGG R08368; MetaNetX MNXR103350

9. N-Ribosylnicotinamide:orthophosphate ribosyltransferase, EC 2.4.2.1
   Phosphate + N-Ribosylnicotinamide → H+ + Ribose 1-phosphate + Nicotinamide  (cytosol)
   Genes: NZ_DS499549_1_29
   KEGG R02294; MetaNetX MNXR103048

10. Nicotinate D-ribonucleoside:orthophosphate ribosyltransferase, EC 2.4.2.1
   Phosphate + Nicotinate D-ribonucleoside → H+ + Ribose 1-phosphate + Niacin  (cytosol)
   Genes: NZ_DS499549_1_29
   KEGG R02295; MetaNetX MNXR102011

11. Xanthosine:orthophosphate ribosyltransferase, EC 2.4.2.1
   Phosphate + Xanthosine → Ribose 1-phosphate + XAN  (cytosol)
   Genes: NZ_DS499549_1_29
   KEGG R02297; MetaNetX MNXR103349